One subsystem of NP_bin_49_pep (JianfengLiu1/Biohydrogen_GEMs_iMeta), a genome-scale metabolic model of an organism or community that the file does not name: 5 reactions and 4 genes.
The model file names no subsystems; reactions are grouped by the subsystem or pathway that their identifiers have in BiGG, VMH, KEGG or MetaCyc, so a group may be only a fragment of its pathway.

1. Alanine racemase, EC 5.1.1.1
   L-Alanine <=> D-Alanine  (cytosol)
   Genes: NP_bin_49_GM000794

2. L-alanine transaminase, EC 2.6.1.2
   2-Oxoglutarate + L-Alanine <=> L-Glutamate + Pyruvate  (cytosol)
   Genes: NP_bin_49_GM000485

3. Aspartate transaminase, EC 2.6.1.1
   2-Oxoglutarate + L-Aspartate <=> L-Glutamate + Oxaloacetate  (cytosol)
   Genes: NP_bin_49_GM000313 or NP_bin_49_GM000485

4. L-aspartate oxidase, EC 1.4.3.16, 1.4.3.2
   L-Aspartate + H2O + O2 => Hydrogen peroxide + Ammonium + Oxaloacetate  (cytosol)
   Genes: NP_bin_49_GM001052

5. Asparagine synthetase
   L-Aspartate + ATP + Ammonia => ADP + L-Asparagine + Phosphate  (cytosol)

Subsystem: Alanine and Aspartate Metabolism